EcuniculiEC2 (maureencarey/paradigm): Lipid & Cell Wall Metabolism
Organism: an organism or community that the file does not name
3 reactions and 2 genes.
The model file names no subsystems; reactions are grouped by the subsystem or pathway that their identifiers have in BiGG, VMH, KEGG or MetaCyc, so a group may be only a fragment of its pathway.

1. GRTT2
   3-hydroxy-geranyl diphsophate + Isopentenyl diphosphate => 3-hydroxy-farnesyl diphosphate + Diphosphate  (cytosol)
   Genes: AEWQ_091930-t26_1-p1
   MetaNetX MNXR100430

2. FRTT2
   3-hydroxy-farnesyl diphosphate + Isopentenyl diphosphate => 3-hydroxy-geranylgeranyl diphosphate + Diphosphate  (cytosol)
   Genes: AEWQ_091930-t26_1-p1
   MetaNetX MNXR99651

3. AGAIAGT
   2,3-O-phytanyl-sn-glycero-1-phospho-myo-inositol + UDP-N-acetyl-D-glucosamine => N-Acetyl-D-glucosaminyl archaetidylinositol + H+ + UDP  (cytosol)
   Genes: AEWQ_091210-t26_1-p1
   MetaNetX MNXR95524

Genes: AEWQ_091930-t26_1-p1, AEWQ_091210-t26_1-p1